One subsystem of Puniya2021 - Naive CD4+ T cell metabolic model (tkn-tub/bioelectrodynamics), a genome-scale metabolic model of Homo sapiens: 7 reactions and 10 genes.

1. 3-Aminopropanoate:2-Oxoglutarate Aminotransferase, Mitochondrial, EC 2.6.19.4
   2-Oxoglutarate + Beta-Alanine ⇌ L-Glutamate + 3-Oxopropanoate  (mitochondrion)
   Genes: ABAT
   Evidence: PMID 15304357

2. Non-Specific Polyamine Oxidase, EC 1.5.3.17
   H2O + Oxygen + Spermine → Beta-Aminopropion Aldehyde + Hydrogen Peroxide + Spermidine  (cytoplasm)

3. Beta-Aminopropion Aldehyde:NAD+ Oxidoreductase, EC 1.2.1.36
   Beta-Aminopropion Aldehyde + H2O + NAD+ → Beta-Alanine + 2 H+ + NADH  (cytoplasm)
   Genes: ALDH1A2 or ALDH7A1 or ALDH1A1 or ALDH3A2 or ALDH9A1
   Evidence: PMID 12586697

4. Aldehyde Dehydrogenase (NAD+), EC 1.2.1.3
   Beta-Aminopropion Aldehyde + H2O + NADP+ → Beta-Alanine + 2 H+ + NADPH  (cytoplasm)
   Genes: ALDH3A2 or ALDH2 or ALDH1B1 or ALDH9A1 or ALDH7A1

5. Spermidine: (Acceptor) Oxidoreductase, EC 1.5.99.6
   H2O + Oxygen + Spermidine → Trimethylenediaminium + 4-Aminobutanal + Hydrogen Peroxide  (cytoplasm)
   Evidence: PMID 10657958

6. Aminobutyraldehyde Dehydrogenase, EC 1.2.1.19
   4-Aminobutanal + H2O + NAD+ → 4-Aminobutanoate + 2 H+ + NADH  (cytoplasm)
   Genes: ALDH9A1
   Evidence: PMID 8786138

7. Nalpha- (Beta-Alanyl)-L-Histidine Hydrolase Ir, EC 3.4.13.3
   Carnosine + H2O → Beta-Alanine + L-Histidine  (cytoplasm)
   Genes: CNDP1 or CNDP2
   Evidence: PMID 4026801

Subsystem: Beta-Alanine metabolism